EMBL GEMs Dysgonomonas mossii DSM 22836: Transport, extracellular
Organism: Dysgonomonas mossii DSM 22836
31 reactions and 17 genes.
The model file names no subsystems; reactions are grouped by the subsystem or pathway that their identifiers have in BiGG, VMH, KEGG or MetaCyc, so a group may be only a fragment of its pathway.

1. Acetaldehyde reversible transport
   Acetaldehyde [extracellular space] ⇌ Acetaldehyde [cytosol]
   Genes: none (spontaneous)

2. Adenine transport in via proton symport
   Adenine [extracellular space] + H+ [extracellular space] → Adenine [cytosol] + H+ [cytosol]
   Genes: HMPREF9456_RS00865 [WP_006841549_1]

3. L arganine reversible transport via proton symport
   L-Arginine [extracellular space] + H+ [extracellular space] → L-Arginine [cytosol] + H+ [cytosol]
   Genes: HMPREF9456_RS06175 [WP_006842626_1] or HMPREF9456_RS06180 [WP_006842627_1]

4. L-asparate transport via proton symport (3 H)
   L-Aspartate [extracellular space] + 3 H+ [extracellular space] → L-Aspartate [cytosol] + 3 H+ [cytosol]
   Genes: HMPREF9456_RS00880 [WP_006841552_1]

5. Benzoate transport (diffusion)
   Benzoate [extracellular space] ⇌ Benzoate [cytosol]
   Genes: none (spontaneous)

6. Choline transport via proton symport
   Choline [extracellular space] + H+ [extracellular space] ⇌ Choline [cytosol] + H+ [cytosol]

7. CO2 transporter via diffusion
   CO2 [extracellular space] ⇌ CO2 [cytosol]
   Genes: none (spontaneous)

8. Deoxyribose transport via ABC system
   ATP [cytosol] + H2O [cytosol] + Deoxyribose [extracellular space] → ADP [cytosol] + H+ [cytosol] + Phosphate [cytosol] + Deoxyribose [cytosol]

9. Ethanolamine transport via diffusion  extracellular
   Ethanolamine [extracellular space] ⇌ Ethanolamine [cytosol]

10. L-fucose transport via proton symport
   L-Fucose [extracellular space] + H+ [extracellular space] ⇌ L-Fucose [cytosol] + H+ [cytosol]
   Genes: fucP [WP_006842164_1]

11. Fumarate transport via proton symport (3 H)
   Fumarate [extracellular space] + 3 H+ [extracellular space] → Fumarate [cytosol] + 3 H+ [cytosol]
   Genes: HMPREF9456_RS00880 [WP_006841552_1]

12. D-glucose transport in via proton symport
   D-Glucose [extracellular space] + H+ [extracellular space] → D-Glucose [cytosol] + H+ [cytosol]
   Genes: HMPREF9456_RS06830 [WP_006842760_1]

13. Glyceraldehyde facilitated diffusion
   D-Glyceraldehyde [extracellular space] ⇌ D-Glyceraldehyde [cytosol]
   Genes: HMPREF9456_RS06505 [WP_006842693_1]

14. Glycolate transport via proton symport, reversible
   Glycolate [extracellular space] + H+ [extracellular space] ⇌ Glycolate [cytosol] + H+ [cytosol]

15. Glycerol transport via channel
   Glycerol [cytosol] ⇌ Glycerol [extracellular space]
   Genes: HMPREF9456_RS06505 [WP_006842693_1]

16. Guanine reversible transport via proton symport
   Guanine [extracellular space] + H+ [extracellular space] → Guanine [cytosol] + H+ [cytosol]
   Genes: HMPREF9456_RS00865 [WP_006841549_1]

17. H2O transport via diffusion
   H2O [extracellular space] ⇌ H2O [cytosol]
   Genes: none (spontaneous)

18. H2St
   Hydrogen sulfide [extracellular space] ⇌ Hydrogen sulfide [cytosol]
   Genes: none (spontaneous)

19. Potassium reversible transport  via proton symport
   H+ [extracellular space] + Potassium [extracellular space] → H+ [cytosol] + Potassium [cytosol]
   Genes: HMPREF9456_RS00365 [WP_006841446_1] or HMPREF9456_RS00875 [WP_006841551_1] or HMPREF9456_RS02315 [WP_006841842_1] or HMPREF9456_RS08100 [WP_006843010_1] or (HMPREF9456_RS08095 [WP_006843009_1] and HMPREF9456_RS08100 [WP_006843010_1])

20. Lactose transport via proton symport
   H+ [extracellular space] + Lactose [extracellular space] ⇌ H+ [cytosol] + Lactose [cytosol]

21. Malate transport via proton symport (3 H)
   3 H+ [extracellular space] + L-Malate [extracellular space] → 3 H+ [cytosol] + L-Malate [cytosol]
   Genes: HMPREF9456_RS00880 [WP_006841552_1]

22. Sodium proton antiporter  HNA is 11
   Sodium [cytosol] + H+ [extracellular space] → H+ [cytosol] + Sodium [extracellular space]
   Genes: nhaA [WP_006844433_1]

23. Ammonia reversible transport
   Ammonium [extracellular space] ⇌ Ammonium [cytosol]
   Genes: none (spontaneous)

24. O2 transport  diffusion
   O2 [extracellular space] ⇌ O2 [cytosol]
   Genes: none (spontaneous)

25. Phosphate reversible transport via symport
   H+ [extracellular space] + Phosphate [extracellular space] ⇌ H+ [cytosol] + Phosphate [cytosol]
   Genes: HMPREF9456_RS03030 [WP_006841981_1]

26. SO4t4 2
   2 Sodium [extracellular space] + Sulfate [extracellular space] → 2 Sodium [cytosol] + Sulfate [cytosol]
   Genes: WP_006843323.1

27. Spermidine transport out via proton antiport
   Spermidine [cytosol] + H+ [extracellular space] → H+ [cytosol] + Spermidine [extracellular space]
   Genes: HMPREF9456_RS03325 [WP_006842043_1]

28. Succintate transport via proton symport (3 H)
   3 H+ [extracellular space] + Succinate [extracellular space] → 3 H+ [cytosol] + Succinate [cytosol]
   Genes: HMPREF9456_RS00880 [WP_006841552_1]

29. Succinate transport via proton symport
   H+ [extracellular space] + Succinate [extracellular space] ⇌ H+ [cytosol] + Succinate [cytosol]
   Genes: HMPREF9456_RS00880 [WP_006841552_1] or HMPREF9456_RS07720 [WP_006842938_1]

30. Thiamine transport in via proton symport
   H+ [extracellular space] + Thiamin [extracellular space] → H+ [cytosol] + Thiamin [cytosol]

31. Urea transport via facilitate diffusion
   Urea [extracellular space] ⇌ Urea [cytosol]
   Genes: HMPREF9456_RS06505 [WP_006842693_1]

Genes: HMPREF9456_RS00865, HMPREF9456_RS06175, HMPREF9456_RS06180, HMPREF9456_RS00880, fucP, HMPREF9456_RS06830, HMPREF9456_RS06505, HMPREF9456_RS00365, HMPREF9456_RS00875, HMPREF9456_RS02315, HMPREF9456_RS08100, HMPREF9456_RS08095, nhaA, HMPREF9456_RS03030, WP_006843323.1, HMPREF9456_RS03325, HMPREF9456_RS07720